A KEGG organism pathway
Organism: Odocoileus virginianus (white-tailed deer) (Eukaryotes > Animals > Mammals > Artiodactyla)
Genes are placed on KEGG's reference pathway by orthology. The organism may not use every step.

[Reaction sequence 1]
Step 1: Glycine => 5-Aminolevulinate. Succinyl-CoA + Glycine <=> 5-Aminolevulinate + CoA + CO2 (R00830, EC 2.3.1.37). Catalysed by 5-aminolevulinate synthase: ALAS1 (110125323), ALAS2 (110142581).
Step 2: 5-Aminolevulinate => Porphobilinogen. 2 5-Aminolevulinate <=> Porphobilinogen + 2 H2O (R00036, EC 4.2.1.24). Catalysed by porphobilinogen synthase: ALAD (110146044).
Step 3: Porphobilinogen => Hydroxymethylbilane. 4 Porphobilinogen + H2O <=> Hydroxymethylbilane + 4 Ammonia (R00084, EC 2.5.1.61). Catalysed by hydroxymethylbilane synthase: HMBS (110123797).
Step 4: Hydroxymethylbilane => Uroporphyrinogen III. Hydroxymethylbilane <=> Uroporphyrinogen III + H2O (R03165, EC 4.2.1.75). Catalysed by uroporphyrinogen-III synthase: UROS (110141517).
Step 5: Uroporphyrinogen III => Coproporphyrinogen III. Uroporphyrinogen III <=> Coproporphyrinogen III + 4 CO2 (R03197, EC 4.1.1.37). Catalysed by uroporphyrinogen decarboxylase: UROD (110139486).
Step 6: Coproporphyrinogen III => Protoporphyrinogen IX. Coproporphyrinogen III + Oxygen <=> Protoporphyrinogen IX + 2 CO2 + 2 H2O (R03220, EC 1.3.3.3). Catalysed by coproporphyrinogen III oxidase: CPOX (110144067).
Step 7: Protoporphyrinogen IX => Protoporphyrin. Protoporphyrinogen IX + 3 Oxygen <=> Protoporphyrin + 3 Hydrogen peroxide (R03222, EC 1.3.3.4). Catalysed by protoporphyrinogen/coproporphyrinogen III oxidase: PPOX (110146294).
Step 8: Protoporphyrin => Heme. Protoporphyrin + Fe2+ <=> Heme + 2 H+ (R00310, EC 4.98.1.1). Catalysed by protoporphyrin/coproporphyrin ferrochelatase: FECH (110127222).

[Reaction sequence 2]
Step 1: L-Tryptophan => L-Formylkynurenine. L-Tryptophan + Oxygen <=> L-Formylkynurenine (R00678, EC 1.13.11.11, 1.13.11.52). Catalysed by tryptophan 2,3-dioxygenase: TDO2 (110135289); indoleamine 2,3-dioxygenase: IDO2 (110126570), IDO1 (110126581).
Step 2: L-Formylkynurenine => L-Kynurenine. L-Formylkynurenine + H2O <=> Formate + L-Kynurenine (R01959, EC 3.5.1.9). Catalysed by arylformamidase: AFMID (110134479).
Step 3: L-Kynurenine => 3-Hydroxy-L-kynurenine. L-Kynurenine + Oxygen + NADPH + H+ <=> 3-Hydroxy-L-kynurenine + NADP+ + H2O (R01960, EC 1.14.13.9). Catalysed by kynurenine 3-monooxygenase: KMO (110149535).
Step 4: 3-Hydroxy-L-kynurenine => 3-Hydroxyanthranilate. 3-Hydroxy-L-kynurenine + H2O <=> 3-Hydroxyanthranilate + L-Alanine (R02668, EC 3.7.1.3). Catalysed by kynureninase: KYNU (110126924).
Step 5: 3-Hydroxyanthranilate => 2-Amino-3-carboxymuconate semialdehyde. 3-Hydroxyanthranilate + Oxygen <=> 2-Amino-3-carboxymuconate semialdehyde (R02665, EC 1.13.11.6). Catalysed by 3-hydroxyanthranilate 3,4-dioxygenase: HAAO (110122865).
Step 6: 2-Amino-3-carboxymuconate semialdehyde => Quinolinate. Quinolinate + H2O <=> 2-Amino-3-carboxymuconate semialdehyde (R04293). Non-enzymatic.
Step 7: Quinolinate => Nicotinate D-ribonucleotide. Nicotinate D-ribonucleotide + Diphosphate + CO2 <=> Quinolinate + 5-Phospho-alpha-D-ribose 1-diphosphate (R03348, EC 2.4.2.19). Catalysed by nicotinate-nucleotide pyrophosphorylase (carboxylating): QPRT (110131746).
Step 8: Nicotinate D-ribonucleotide => Deamino-NAD+. ATP + Nicotinate D-ribonucleotide <=> Diphosphate + Deamino-NAD+ (R03005, EC 2.7.7.1, 2.7.7.18). Catalysed by nicotinamide mononucleotide adenylyltransferase: NMNAT1 (110134069), NMNAT2 (110140187), NMNAT3 (110144951).
Step 9: Deamino-NAD+ => NAD+. ATP + Deamino-NAD+ + L-Glutamine + H2O <=> AMP + Diphosphate + NAD+ + L-Glutamate (R00257, EC 6.3.5.1). Catalysed by NAD+ synthase (glutamine-hydrolysing): NADSYN1 (110125207).

[Reaction sequence 3 (genes listed for only part of it)]
Step 1: 4-Hydroxybenzoate + all-trans-Polyprenyl diphosphate => 4-Hydroxy-3-polyprenylbenzoate. all-trans-Polyprenyl diphosphate + 4-Hydroxybenzoate <=> 4-Hydroxy-3-polyprenylbenzoate + Diphosphate (R05000, EC 2.5.1.39). Catalysed by 4-hydroxybenzoate polyprenyltransferase: COQ2 (110136881).
Step 2: 4-Hydroxy-3-polyprenylbenzoate => 3,4-Dihydroxy-5-polyprenylbenzoate. 4-Hydroxy-3-polyprenylbenzoate + 2 Reduced [2Fe-2S] ferredoxin + Oxygen + 2 H+ <=> 3,4-Dihydroxy-5-polyprenylbenzoate + 2 Oxidized [2Fe-2S] ferredoxin + H2O (R08770, EC 1.14.15.45). Catalysed by 4-hydroxy-3-polyprenylbenzoate 5-hydroxylase / 2-methoxy-6-polyprenylphenol 4-hydroxylase: COQ6 (110146182).
Step 3: 3,4-Dihydroxy-5-polyprenylbenzoate => 3-Methoxy-4-hydroxy-5-polyprenylbenzoate. 3,4-Dihydroxy-5-polyprenylbenzoate + S-Adenosyl-L-methionine <=> 3-Methoxy-4-hydroxy-5-polyprenylbenzoate + S-Adenosyl-L-homocysteine (R08771, EC 2.1.1.114). Catalysed by polyprenyldihydroxybenzoate methyltransferase / 3-demethylubiquinol 3-O-methyltransferase: COQ3 (110136557).
Step 4: 3-Methoxy-4-hydroxy-5-polyprenylbenzoate => 2-Polyprenyl-6-methoxyphenol. 3-Methoxy-4-hydroxy-5-polyprenylbenzoate <=> 2-Polyprenyl-6-methoxyphenol + CO2 (R08772, EC 4.1.1.130). Catalysed by 4-hydroxy-3-methoxy-5-polyprenylbenzoate decarboxylase: COQ4 (110125647).
Step 5: 2-Polyprenyl-6-methoxyphenol => 2-Methoxy-6-all-trans-polyprenyl-1,4-benzoquinol. 2-Polyprenyl-6-methoxyphenol + 2 Reduced [2Fe-2S] ferredoxin + Oxygen + 2 H+ <=> 2-Methoxy-6-all-trans-polyprenyl-1,4-benzoquinol + 2 Oxidized [2Fe-2S] ferredoxin + H2O (R13426, EC 1.14.15.46). Catalysed by 4-hydroxy-3-polyprenylbenzoate 5-hydroxylase / 2-methoxy-6-polyprenylphenol 4-hydroxylase: COQ6.
Step 6: 2-Methoxy-6-all-trans-polyprenyl-1,4-benzoquinol => 5-Methoxy-2-methyl-3-(all-trans-polyprenyl)benzene-1,4-diol. S-Adenosyl-L-methionine + 2-Methoxy-6-all-trans-polyprenyl-1,4-benzoquinol <=> S-Adenosyl-L-homocysteine + 5-Methoxy-2-methyl-3-(all-trans-polyprenyl)benzene-1,4-diol (R09737, EC 2.1.1.201). Catalysed by 2-methoxy-6-polyprenyl-1,4-benzoquinol methylase: COQ5 (110142420).
Step 7: 5-Methoxy-2-methyl-3-(all-trans-polyprenyl)benzene-1,4-diol => 2-Polyprenyl-3-methyl-6-methoxy-1,4-benzoquinone. Reaction R13456. No gene is listed for this step.
Step 8: 2-Polyprenyl-3-methyl-6-methoxy-1,4-benzoquinone => 2-Polyprenyl-3-methyl-5-hydroxy-6-methoxy-1,4-benzoquinone. 2-Polyprenyl-3-methyl-6-methoxy-1,4-benzoquinone + NADH + Oxygen <=> 2-Polyprenyl-3-methyl-5-hydroxy-6-methoxy-1,4-benzoquinone + NAD+ + H2O (R13408, EC 1.14.13.253). Catalysed by 3-demethoxyubiquinone 3-hydroxylase (NADH): COQ7 (110128322).
Step 9: 2-Polyprenyl-3-methyl-5-hydroxy-6-methoxy-1,4-benzoquinone => Ubiquinone. 2-Polyprenyl-3-methyl-5-hydroxy-6-methoxy-1,4-benzoquinone + S-Adenosyl-L-methionine <=> Ubiquinone + S-Adenosyl-L-homocysteine (R08781, EC 2.1.1.64). Catalysed by polyprenyldihydroxybenzoate methyltransferase / 3-demethylubiquinol 3-O-methyltransferase: COQ3.

[Reaction sequence 4]
Step 1: D-Glucose 1-phosphate => UDP-glucose. UTP + D-Glucose 1-phosphate <=> Diphosphate + UDP-glucose (R00289, EC 2.7.7.9). Catalysed by UTP--glucose-1-phosphate uridylyltransferase: UGP2 (110152462).
Step 2: UDP-glucose => UDP-glucuronate. UDP-glucose + H2O + 2 NAD+ <=> UDP-glucuronate + 2 NADH + 2 H+ (R00286, EC 1.1.1.22). Catalysed by UDPglucose 6-dehydrogenase: UGDH (110128265).
Step 3: UDP-glucuronate => beta-D-Glucuronoside. UDP-glucuronate + ROH <=> UDP + beta-D-Glucuronoside (R01383, EC 2.4.1.17). Catalysed by glucuronosyltransferase: 110124514, 110124836, 110124838, 110129480, 110149699, 110150323.
Step 4: beta-D-Glucuronoside => D-Glucuronate. H2O + beta-D-Glucuronoside <=> D-Glucuronate + Alcohol (R01478, EC 3.2.1.31). Catalysed by beta-glucuronidase: GUSB (110125032).
Step 5: D-Glucuronate => L-Gulonate. L-Gulonate + NADP+ <=> D-Glucuronate + NADPH + H+ (R01481, EC 1.1.1.2). Catalysed by alcohol dehydrogenase (NADP+): AKR1A1 (110139502).
Step 6: L-Gulonate => L-Gulono-1,4-lactone. L-Gulono-1,4-lactone + H2O <=> L-Gulonate (R02933, EC 3.1.1.17). Catalysed by gluconolactonase: RGN (110139058).
Step 7: L-Gulono-1,4-lactone => Ascorbate. L-Gulono-1,4-lactone + Oxygen <=> L-xylo-Hexulonolactone + Hydrogen peroxide (R03184, EC 1.1.3.8). Catalysed by L-gulonolactone oxidase: 110140276. Then: Ascorbate <=> L-xylo-Hexulonolactone (R00647). Non-enzymatic. Alternatively: L-Gulono-1,4-lactone + Oxygen <=> Ascorbate + Hydrogen peroxide (R10053, EC 1.1.3.8). Catalysed by L-gulonolactone oxidase: 110140276.

[Reaction sequence 5]
Step 1: IMP => N6-(1,2-Dicarboxyethyl)-AMP. GTP + IMP + L-Aspartate <=> GDP + Orthophosphate + N6-(1,2-Dicarboxyethyl)-AMP (R01135, EC 6.3.4.4). Catalysed by adenylosuccinate synthase: ADSS1 (110139684), ADSS2 (110144915).
Step 2: N6-(1,2-Dicarboxyethyl)-AMP => AMP. N6-(1,2-Dicarboxyethyl)-AMP <=> Fumarate + AMP (R01083, EC 4.3.2.2). Catalysed by adenylosuccinate lyase: 110126014, ADSL (110126960).
Step 3: AMP => ADP. ATP + AMP <=> 2 ADP (R00127, EC 2.7.4.3). Catalysed by adenylate kinase: AK1 (110125723), AK4 (110127511), AK5 (110136793), AK2 (110138760), AK7 (110140605), AK8 (110148790); adenylate kinase: 110145415; adenylate/nucleoside-diphosphate kinase: AK9 (110141911). Alternatively: Nucleoside triphosphate + AMP <=> NDP + ADP (R00333, EC 2.7.4.10). Catalysed by nucleoside-triphosphate--adenylate kinase: AK3 (110125805).
Step 4: ADP => ATP. ATP + NDP <=> ADP + Nucleoside triphosphate (R00331, EC 2.7.4.6). Catalysed by nucleoside-diphosphate kinase: NME7 (110125231), NME3 (110132857), NME4 (110141326), NME2 (110150949), NME1 (110150950), NME6 (110152320); adenylate/nucleoside-diphosphate kinase: AK9.

[Reaction sequence 6]
Step 1: UMP <=> UDP. ATP + UMP <=> ADP + UDP (R00158, EC 2.7.4.14). Catalysed by UMP-CMP kinase: CMPK1 (110121637), 139030560.
Step 2: UDP <=> UTP. ATP + UDP <=> ADP + UTP (R00156, EC 2.7.4.6). Catalysed by nucleoside-diphosphate kinase: NME7, NME3, NME4, NME2, NME1, NME6; adenylate/nucleoside-diphosphate kinase: AK9.
Step 3: UTP => CTP. ATP + UTP + Ammonia <=> ADP + Orthophosphate + CTP (R00571, EC 6.3.4.2). Catalysed by CTP synthase: CTPS2 (110133056), CTPS1 (110151373). Alternatively: ATP + UTP + L-Glutamine + H2O <=> ADP + Orthophosphate + CTP + L-Glutamate (R00573, EC 6.3.4.2). Catalysed by CTP synthase: CTPS2, CTPS1.
Step 4: CTP <=> CDP. ATP + CDP <=> ADP + CTP (R00570, EC 2.7.4.6). Catalysed by nucleoside-diphosphate kinase: NME7, NME3, NME4, NME2, NME1, NME6; adenylate/nucleoside-diphosphate kinase: AK9.

[Reaction sequence 7]
Step 1: Tetrahydrofolate => 5,10-Methylenetetrahydrofolate. 5,10-Methylenetetrahydrofolate + Glycine + H2O <=> Tetrahydrofolate + L-Serine (R00945, EC 2.1.2.1). Catalysed by glycine hydroxymethyltransferase: SHMT2 (110127945), SHMT1 (110150969).
Step 2: 5,10-Methylenetetrahydrofolate <=> 5,10-Methenyltetrahydrofolate. 5,10-Methylenetetrahydrofolate + NADP+ <=> 5,10-Methenyltetrahydrofolate + NADPH (R01220, EC 1.5.1.5). Catalysed by methylenetetrahydrofolate dehydrogenase (NADP+) / methenyltetrahydrofolate cyclohydrolase / formyltetrahydrofolate synthetase: MTHFD1 (110128433). Alternatively: 5,10-Methylenetetrahydrofolate + NAD+ <=> 5,10-Methenyltetrahydrofolate + NADH (R01218, EC 1.5.1.15). Catalysed by methylenetetrahydrofolate dehydrogenase(NAD+) / 5,10-methenyltetrahydrofolate cyclohydrolase: MTHFD2L (110131889), MTHFD2 (110138715).
Step 3: 5,10-Methenyltetrahydrofolate <=> 10-Formyltetrahydrofolate. 5,10-Methenyltetrahydrofolate + H2O <=> 10-Formyltetrahydrofolate + H+ (R01655, EC 3.5.4.9). Catalysed by methylenetetrahydrofolate dehydrogenase (NADP+) / methenyltetrahydrofolate cyclohydrolase / formyltetrahydrofolate synthetase: MTHFD1; methylenetetrahydrofolate dehydrogenase(NAD+) / 5,10-methenyltetrahydrofolate cyclohydrolase: MTHFD2L, MTHFD2.
Step 4: 10-Formyltetrahydrofolate => Tetrahydrofolate. Tetrahydrofolate + Formate + ATP <=> ADP + Orthophosphate + 10-Formyltetrahydrofolate (R00943, EC 6.3.4.3). Catalysed by methylenetetrahydrofolate dehydrogenase (NADP+) / methenyltetrahydrofolate cyclohydrolase / formyltetrahydrofolate synthetase: MTHFD1; monofunctional C1-tetrahydrofolate synthase, mitochondrial: MTHFD1L (110138668).

[Reaction sequence 8]
Step 1: Pantothenate => D-4'-Phosphopantothenate. ATP + Pantothenate <=> ADP + D-4'-Phosphopantothenate (R03018, EC 2.7.1.33). Catalysed by type II pantothenate kinase: PANK2 (110127050), PANK1 (110137783), PANK3 (110143220), 139035179.
Step 2: D-4'-Phosphopantothenate => (R)-4'-Phosphopantothenoyl-L-cysteine. ATP + D-4'-Phosphopantothenate + L-Cysteine <=> AMP + Diphosphate + (R)-4'-Phosphopantothenoyl-L-cysteine (R04230, EC 6.3.2.51). Catalysed by phosphopantothenate---cysteine ligase (ATP): PPCS (110151390).
Step 3: (R)-4'-Phosphopantothenoyl-L-cysteine => Pantetheine 4'-phosphate. (R)-4'-Phosphopantothenoyl-L-cysteine <=> Pantetheine 4'-phosphate + CO2 (R03269, EC 4.1.1.36). Catalysed by phosphopantothenoylcysteine decarboxylase: PPCDC (110124876).
Step 4: Pantetheine 4'-phosphate => Dephospho-CoA. ATP + Pantetheine 4'-phosphate <=> Diphosphate + Dephospho-CoA (R03035, EC 2.7.7.3). Catalysed by phosphopantetheine adenylyltransferase / dephospho-CoA kinase: COASY (110133815).
Step 5: Dephospho-CoA => CoA. ATP + Dephospho-CoA <=> ADP + CoA (R00130, EC 2.7.1.24). Catalysed by phosphopantetheine adenylyltransferase / dephospho-CoA kinase: COASY.

[Reaction sequence 9]
Step 1: GTP => (8S)-3',8-Cyclo-7,8-dihydroguanosine 5'-triphosphate. GTP + S-Adenosyl-L-methionine + Reduced acceptor <=> (8S)-3',8-Cyclo-7,8-dihydroguanosine 5'-triphosphate + 5'-Deoxyadenosine + L-Methionine + Acceptor (R09394, EC 4.1.99.22). Catalysed by GTP 3',8-cyclase / cyclic pyranopterin monophosphate synthase: MOCS1 (110123719).
Step 2: (8S)-3',8-Cyclo-7,8-dihydroguanosine 5'-triphosphate => Precursor Z. (8S)-3',8-Cyclo-7,8-dihydroguanosine 5'-triphosphate + H2O <=> Precursor Z + Diphosphate (R11372, EC 4.6.1.17). Catalysed by GTP 3',8-cyclase / cyclic pyranopterin monophosphate synthase: MOCS1.
Step 3: Precursor Z => Molybdopterin. Precursor Z + 2 Thiocarboxy-[sulfur-carrier protein] <=> Molybdopterin + 2 Sulfur-carrier protein (R09395, EC 2.8.1.12). Catalysed by molybdopterin synthase catalytic subunit: MOCS2 (110129173).
Step 4: Molybdopterin => Adenylated molybdopterin. ATP + Molybdopterin <=> Diphosphate + Adenylated molybdopterin (R09726, EC 2.7.7.75). Catalysed by gephyrin: GPHN (110144981).
Step 5: Adenylated molybdopterin => Molybdoenzyme molybdenum cofactor. Adenylated molybdopterin + Molybdate <=> Molybdoenzyme molybdenum cofactor + AMP + H2O (R09735, EC 2.10.1.1). Catalysed by gephyrin: GPHN.

[Reaction sequence 10]
Step 1: Octanoyl-[acp] => [Glycine cleavage system H]-N6-octanoyl-L-lysine. Octanoyl-[acp] + Glycine cleavage system H <=> [Glycine cleavage system H]-N6-octanoyl-L-lysine + Acyl-carrier protein (R12428, EC 2.3.1.181). Catalysed by lipoyl(octanoyl) transferase 2: LIPT2 (110128857).
Step 2: [Glycine cleavage system H]-N6-octanoyl-L-lysine => Dihydrolipoylprotein. [Glycine cleavage system H]-N6-octanoyl-L-lysine + [Fe-S] cluster scaffold protein carrying a [4Fe-4S]2+ cluster + 2 S-Adenosyl-L-methionine + 2 Reduced [2Fe-2S] ferredoxin + 8 H+ <=> Dihydrolipoylprotein + [Fe-S] cluster scaffold protein + 2 Hydrogen sulfide + 4 Fe2+ + 2 L-Methionine + 2 5'-Deoxyadenosine + 2 Oxidized [2Fe-2S] ferredoxin (R12424, EC 2.8.1.8). Catalysed by lipoyl synthase: LIAS (110128252).
Step 3: Dihydrolipoylprotein => Enzyme N6-(dihydrolipoyl)lysine. Dihydrolipoylprotein + Lipoyl-carrier protein E2 <=> Glycine cleavage system H + Enzyme N6-(dihydrolipoyl)lysine (R12432, EC 2.3.1.204). Catalysed by lipoyltransferase 1: LIPT1 (110143061).

[Reaction sequence 11]
Step 1: L-Glutamine => Carbamoyl phosphate. 2 ATP + L-Glutamine + HCO3- + H2O <=> 2 ADP + Orthophosphate + L-Glutamate + Carbamoyl phosphate (R00575, EC 6.3.5.5). Catalysed by carbamoyl-phosphate synthase / aspartate carbamoyltransferase / dihydroorotase: CAD (110132752).
Step 2: Carbamoyl phosphate => N-Carbamoyl-L-aspartate. Carbamoyl phosphate + L-Aspartate <=> Orthophosphate + N-Carbamoyl-L-aspartate (R01397, EC 2.1.3.2). Catalysed by carbamoyl-phosphate synthase / aspartate carbamoyltransferase / dihydroorotase: CAD.
Step 3: N-Carbamoyl-L-aspartate => (S)-Dihydroorotate. (S)-Dihydroorotate + H2O <=> N-Carbamoyl-L-aspartate (R01993, EC 3.5.2.3). Catalysed by carbamoyl-phosphate synthase / aspartate carbamoyltransferase / dihydroorotase: CAD.
Step 4: (S)-Dihydroorotate => Orotate. (S)-Dihydroorotate + Quinone <=> Orotate + Hydroquinone (R01868, EC 1.3.5.2). Catalysed by dihydroorotate dehydrogenase: DHODH (110130337).
Step 5: Orotate + 5-Phospho-alpha-D-ribose 1-diphosphate => Orotidine 5'-phosphate. Orotidine 5'-phosphate + Diphosphate <=> Orotate + 5-Phospho-alpha-D-ribose 1-diphosphate (R01870, EC 2.4.2.10). Catalysed by uridine monophosphate synthetase: UMPS (110140863).
Step 6: Orotidine 5'-phosphate => UMP. Orotidine 5'-phosphate <=> UMP + CO2 (R00965, EC 4.1.1.23). Catalysed by uridine monophosphate synthetase: UMPS.

[Reaction sequence 12 (genes listed for only part of it)]
Step 1: L-Glutamyl-tRNA(Glu) => (S)-4-Amino-5-oxopentanoate. Reaction R04109. No gene is listed for this step.
Step 2: (S)-4-Amino-5-oxopentanoate => 5-Aminolevulinate. Reaction R02272. No gene is listed for this step.
Step 3: 5-Aminolevulinate => Porphobilinogen. Reaction R00036 (ALAD), as in step 2 of reaction sequence 1.
Step 4: Porphobilinogen => Hydroxymethylbilane. Reaction R00084 (HMBS), as in step 3 of reaction sequence 1.
Step 5: Hydroxymethylbilane => Uroporphyrinogen III. Reaction R03165 (UROS), as in step 4 of reaction sequence 1.
Step 6: Uroporphyrinogen III => Coproporphyrinogen III. Reaction R03197 (UROD), as in step 5 of reaction sequence 1.
Step 7: Coproporphyrinogen III => Coproporphyrin III. Coproporphyrinogen III + 3 Oxygen <=> Coproporphyrin III + 3 Hydrogen peroxide (R04178, EC 1.3.3.15). Catalysed by protoporphyrinogen/coproporphyrinogen III oxidase: PPOX.
Step 8: Coproporphyrin III => Fe-coproporphyrin III. Fe-coproporphyrin III + 2 H+ <=> Coproporphyrin III + Fe2+ (R11329, EC 4.99.1.9). Catalysed by protoporphyrin/coproporphyrin ferrochelatase: FECH.
Step 9: Fe-coproporphyrin III => Heme. Reaction R11522. No gene is listed for this step.

[Reaction sequence 13 (genes listed for only part of it)]
Step 1: L-Aspartate => Iminoaspartate. L-Aspartate + NAD+ <=> Iminoaspartate + NADH + H+ (R07410, EC 1.4.1.21). Catalysed by aspartate dehydrogenase: ASPDH (110133126). Alternatively: L-Aspartate + NADP+ <=> Iminoaspartate + NADPH + H+ (R07407, EC 1.4.1.21). Catalysed by aspartate dehydrogenase: ASPDH.
Step 2: Iminoaspartate => Quinolinate. Reaction R04292. No gene is listed for this step.
Step 3: Quinolinate => Nicotinate D-ribonucleotide. Reaction R03348 (QPRT), as in step 7 of reaction sequence 2.
Step 4: Nicotinate D-ribonucleotide => Deamino-NAD+. Reaction R03005 (NMNAT1, NMNAT2, NMNAT3), as in step 8 of reaction sequence 2.
Step 5: Deamino-NAD+ => NAD+. Reaction R00257 (NADSYN1), as in step 9 of reaction sequence 2.

[Reaction sequence 14]
Step 1: Octanoyl-[acp] => [Lipoyl-carrier protein E2]-N6-octanoyl-L-lysine. Octanoyl-[acp] + Lipoyl-carrier protein E2 <=> [Lipoyl-carrier protein E2]-N6-octanoyl-L-lysine + Acyl-carrier protein (R12427, EC 2.3.1.181). Catalysed by lipoyltransferase 1: LIPT1.
Step 2: [Lipoyl-carrier protein E2]-N6-octanoyl-L-lysine => Enzyme N6-(dihydrolipoyl)lysine. [Lipoyl-carrier protein E2]-N6-octanoyl-L-lysine + [Fe-S] cluster scaffold protein carrying a [4Fe-4S]2+ cluster + 2 S-Adenosyl-L-methionine + 2 Reduced [2Fe-2S] ferredoxin + 8 H+ <=> Enzyme N6-(dihydrolipoyl)lysine + [Fe-S] cluster scaffold protein + 2 Hydrogen sulfide + 4 Fe2+ + 2 L-Methionine + 2 5'-Deoxyadenosine + 2 Oxidized [2Fe-2S] ferredoxin (R12423, EC 2.8.1.8). Catalysed by lipoyl synthase: LIAS.
Step 3: From the substrate of step 1: Octanoyl-[acp] => [Glycine cleavage system H]-N6-octanoyl-L-lysine. Reaction R12428 (LIPT2), as in step 1 of reaction sequence 10.
Step 4: [Glycine cleavage system H]-N6-octanoyl-L-lysine => Dihydrolipoylprotein. Reaction R12424 (LIAS), as in step 2 of reaction sequence 10.

[Reaction sequence 15]
Step 1: L-Glutamate => gamma-L-Glutamyl-L-cysteine. ATP + L-Glutamate + L-Cysteine <=> ADP + Orthophosphate + gamma-L-Glutamyl-L-cysteine (R00894, EC 6.3.2.2). Catalysed by glutamate---cysteine ligase catalytic subunit: GCLC (110149643).
Step 2: gamma-L-Glutamyl-L-cysteine => Glutathione. ATP + gamma-L-Glutamyl-L-cysteine + Glycine <=> ADP + Orthophosphate + Glutathione (R00497, EC 6.3.2.3). Catalysed by glutathione synthase: GSS (110137567).

[Further reactions]
- L-Glutamate => L-Glutamyl-tRNA(Glu). tRNA(Glu) + L-Glutamate + ATP <=> L-Glutamyl-tRNA(Glu) + Diphosphate + AMP (R05578, EC 6.1.1.17). Catalysed by glutamyl-tRNA synthetase: EARS2 (110125198); bifunctional glutamyl/prolyl-tRNA synthetase: EPRS1 (110149896).
- Malonyl-[acp] methyl ester => 3-Ketoglutaryl-[acp] methyl ester. Malonyl-[acp] methyl ester + Malonyl-[acyl-carrier protein] <=> 3-Ketoglutaryl-[acp] methyl ester + CO2 + Acyl-carrier protein (R10115, EC 2.3.1.179). Catalysed by 3-oxoacyl-[acyl-carrier-protein] synthase II: OXSM (110129895).
- Glutaryl-[acp] methyl ester => 3-Ketopimeloyl-[acp] methyl ester. Glutaryl-[acp] methyl ester + Malonyl-[acyl-carrier protein] <=> 3-Ketopimeloyl-[acp] methyl ester + CO2 + Acyl-carrier protein (R10119, EC 2.3.1.179). Catalysed by 3-oxoacyl-[acyl-carrier-protein] synthase II: OXSM.
- Riboflavin => FMN. ATP + Riboflavin <=> ADP + FMN (R00549, EC 2.7.1.26). Catalysed by riboflavin kinase: RFK (110127406).
- FMN => FAD. ATP + FMN <=> Diphosphate + FAD (R00161, EC 2.7.7.2). Catalysed by FAD synthetase: FLAD1 (110149821).
- Cob(II)yrinate a,c diamide => Adenosyl cobyrinate a,c diamide. 2 ATP + 2 Cob(II)yrinate a,c diamide + [Reduced NADPH---hemoprotein reductase] <=> 2 Triphosphate + 2 Adenosyl cobyrinate a,c diamide + [Oxidized NADPH---hemoprotein reductase] (R12184, EC 2.5.1.17). Catalysed by cob(I)alamin adenosyltransferase: MMAB (110146345).
- D-Fructose 6-phosphate => D-Mannose 6-phosphate. D-Mannose 6-phosphate <=> D-Fructose 6-phosphate (R00772, EC 5.3.1.8). Catalysed by mannose-6-phosphate isomerase: MPI (110124896).
- D-Mannose 6-phosphate <=> D-Mannose 1-phosphate (R01818, EC 5.4.2.8). Catalysed by phosphomannomutase: PMM1 (110126949), PMM2 (110136502).
- D-Mannose 1-phosphate => GDP-mannose. GTP + D-Mannose 1-phosphate <=> Diphosphate + GDP-mannose (R00885, EC 2.7.7.13). Catalysed by mannose-1-phosphate guanylyltransferase: GMPPA (110144773), GMPPB (110152360).
- Dihydropteroate => Dihydrofolate. ATP + Dihydropteroate + L-Glutamate <=> ADP + Orthophosphate + Dihydrofolate (R02237, EC 6.3.2.17). Catalysed by folylpolyglutamate synthase: FPGS (110125678).
- Dihydrofolate <=> Tetrahydrofolate. Tetrahydrofolate + NAD+ <=> Dihydrofolate + NADH + H+ (R00936, EC 1.5.1.3). Catalysed by dihydrofolate reductase: DHFR (110126214).
- Dihydrofolate <=> Tetrahydrofolate. Tetrahydrofolate + NADP+ <=> Dihydrofolate + NADPH + H+ (R00939, EC 1.5.1.3). Catalysed by dihydrofolate reductase: DHFR.
- 2-Oxo-3-hydroxy-4-phosphobutanoate <=> O-Phospho-4-hydroxy-L-threonine. O-Phospho-4-hydroxy-L-threonine + 2-Oxoglutarate <=> 2-Oxo-3-hydroxy-4-phosphobutanoate + L-Glutamate (R05085, EC 2.6.1.52). Catalysed by phosphoserine aminotransferase: PSAT1 (110136443).
- Pyridoxine phosphate => Pyridoxal phosphate. Pyridoxine phosphate + Oxygen <=> Hydrogen peroxide + Pyridoxal phosphate (R00278, EC 1.4.3.5). Catalysed by pyridoxamine 5'-phosphate oxidase: PNPO (110123058).
- Thiamin monophosphate => Thiamine. Thiamin monophosphate + H2O <=> Thiamine + Orthophosphate (R02135, EC 3.1.3.1). Catalysed by alkaline phosphatase: ALPL (110125482), ALPI (110138694).
- Thiamine => Thiamin diphosphate. ATP + Thiamine <=> AMP + Thiamin diphosphate (R00619, EC 2.7.6.2). Catalysed by thiamine pyrophosphokinase: TPK1 (110129962).
- L-Valine <=> 3-Methyl-2-oxobutanoic acid. L-Valine + 2-Oxoglutarate <=> 3-Methyl-2-oxobutanoic acid + L-Glutamate (R01214, EC 2.6.1.42). Catalysed by branched-chain amino acid aminotransferase: BCAT1 (110128989), BCAT2 (110133646).
- 3-Aminopropanal => beta-Alanine. 3-Aminopropanal + NAD+ + H2O <=> beta-Alanine + NADH + H+ (R00904, EC 1.2.1.3). Catalysed by aldehyde dehydrogenase (NAD+): ALDH3A2 (110138526), ALDH2 (110144292), ALDH1B1 (110148574).
- 7,8-Dihydroneopterin 3'-triphosphate => 7,8-Dihydroneopterin. 7,8-Dihydroneopterin 3'-triphosphate + 3 H2O <=> 7,8-Dihydroneopterin + 3 Orthophosphate (R04620, EC 3.1.3.1). Catalysed by alkaline phosphatase: ALPL, ALPI.
- Phylloquinol => Vitamin K1 epoxide. Gla protein + Vitamin K1 epoxide + H2O <=> Gla protein precursor + Phylloquinol + CO2 + Oxygen (R05144, EC 4.1.1.90). Catalysed by vitamin K-dependent gamma-carboxylase: GGCX (110134768).
- Vitamin K1 epoxide => Phylloquinone. Phylloquinone + Oxidized dithiothreitol + H2O <=> Vitamin K1 epoxide + Dithiothreitol (R03511, EC 1.17.4.4). Catalysed by vitamin-K-epoxide reductase (warfarin-sensitive): VKORC1L1 (110125226), VKORC1 (110137436).
- Phylloquinone => Phylloquinol. Phylloquinone + NADH + H+ <=> Phylloquinol + NAD+ (R03816, EC 1.6.5.2). Catalysed by NAD(P)H dehydrogenase (quinone): NQO1 (110122672).
- Heme => Heme O. Heme + H2O + trans,trans-Farnesyl diphosphate <=> Heme O + Diphosphate (R07411, EC 2.5.1.141). Catalysed by heme o synthase: COX10 (110127770).
- Heme O => Heme A. Heme O + H2O + 2 Acceptor <=> Heme A + 2 Reduced acceptor (R07412, EC 1.17.99.9). Catalysed by heme a synthase: COX15 (110139454).
- GTP => 7,8-Dihydroneopterin 3'-triphosphate. GTP + H2O <=> 7,8-Dihydroneopterin 3'-triphosphate + Formate (R00424, EC 3.5.4.16). Catalysed by GTP cyclohydrolase IA: GCH1 (110130851).
- 7,8-Dihydroneopterin 3'-triphosphate => 6-Pyruvoyltetrahydropterin. 7,8-Dihydroneopterin 3'-triphosphate <=> 6-Pyruvoyltetrahydropterin + Triphosphate (R04286, EC 4.2.3.12). Catalysed by 6-pyruvoyltetrahydropterin/6-carboxytetrahydropterin synthase: PTS (110130357).
- 6-Pyruvoyltetrahydropterin => Tetrahydrobiopterin. Tetrahydrobiopterin + 2 NADP+ <=> 6-Pyruvoyltetrahydropterin + 2 NADPH + 2 H+ (R08208, EC 1.1.1.153). Catalysed by sepiapterin reductase: SPR (110131025).
- Menaquinol => 2,3-Epoxymenaquinone. 2,3-Epoxymenaquinone + Gla protein + H2O <=> Menaquinol + Gla protein precursor + CO2 + Oxygen (R09991, EC 4.1.1.90). Catalysed by vitamin K-dependent gamma-carboxylase: GGCX.
- 2,3-Epoxymenaquinone => Menaquinone. 2,3-Epoxymenaquinone + Dithiothreitol <=> Menaquinone + Oxidized dithiothreitol + H2O (R09992, EC 1.17.4.4). Catalysed by vitamin-K-epoxide reductase (warfarin-sensitive): VKORC1L1, VKORC1.
- Menaquinone => Menaquinol. Menaquinone + H+ + NADH <=> Menaquinol + NAD+ (R02964, EC 1.6.5.2). Catalysed by NAD(P)H dehydrogenase (quinone): NQO1.
- NAD+ => NADP+. ATP + NAD+ <=> ADP + NADP+ (R00104, EC 2.7.1.23). Catalysed by NAD+ kinase: NADK (110124956), NADK2 (110145887).
- Dihydrofolate <=> Folate. Dihydrofolate + NAD+ <=> Folate + NADH + H+ (R02235, EC 1.5.1.3). Catalysed by dihydrofolate reductase: DHFR.
- Folate => Tetrahydrofolate. Tetrahydrofolate + 2 NAD+ <=> Folate + 2 NADH + 2 H+ (R00937, EC 1.5.1.3). Catalysed by dihydrofolate reductase: DHFR.
- Tetrahydrofolate <=> THF-L-glutamate. ATP + Tetrahydrofolate + L-Glutamate <=> ADP + Orthophosphate + THF-L-glutamate (R00942, EC 6.3.2.17). Catalysed by folylpolyglutamate synthase: FPGS.
- Folate => Tetrahydrofolate. Tetrahydrofolate + 2 NADP+ <=> Folate + 2 NADPH + 2 H+ (R00940, EC 1.5.1.3). Catalysed by dihydrofolate reductase: DHFR.
- Dihydrofolate <=> Folate. Dihydrofolate + NADP+ <=> Folate + NADPH + H+ (R02236, EC 1.5.1.3). Catalysed by dihydrofolate reductase: DHFR.
- Enzyme N6-(dihydrolipoyl)lysine <=> Enzyme N6-(lipoyl)lysine. Enzyme N6-(dihydrolipoyl)lysine + NAD+ <=> Enzyme N6-(lipoyl)lysine + NADH + H+ (R07618, EC 1.8.1.4). Catalysed by dihydrolipoyl dehydrogenase: DLD (110130606).
- beta-Carotene => Retinal. beta-Carotene + Oxygen <=> 2 Retinal (R00032, EC 1.13.11.63). Catalysed by beta-carotene 15,15'-dioxygenase: BCO1 (110143932).
- Pyridoxal <=> Pyridoxal phosphate. Pyridoxal phosphate + H2O <=> Pyridoxal + Orthophosphate (R00173, EC 3.1.3.74). Catalysed by pyridoxal phosphatase: PDXP (110138995); pyridoxal phosphate phosphatase PHOSPHO2: PHOSPHO2 (110129436).
- Pyridoxal <=> Pyridoxal phosphate. ATP + Pyridoxal <=> ADP + Pyridoxal phosphate (R00174, EC 2.7.1.35). Catalysed by pyridoxine kinase: PDXK (110131149).
- L-Methionine => S-Adenosyl-L-methionine. Orthophosphate + Diphosphate + S-Adenosyl-L-methionine <=> ATP + L-Methionine + H2O (R00177, EC 2.5.1.6). Catalysed by S-adenosylmethionine synthetase: MAT2A (110134769), MAT1A (110140551), MAT2B (110142424).
- Nicotinate => Nicotinate D-ribonucleotide. Nicotinate D-ribonucleotide + Diphosphate + ADP + Orthophosphate <=> Nicotinate + 5-Phospho-alpha-D-ribose 1-diphosphate + ATP + H2O + H+ (R01724, EC 6.3.4.21). Catalysed by nicotinate phosphoribosyltransferase: NAPRT (110129592).
- Cob(I)alamin => Cobamide coenzyme. ATP + Cob(I)alamin <=> Triphosphate + Cobamide coenzyme (R01492, EC 2.5.1.17). Catalysed by cob(I)alamin adenosyltransferase: MMAB.
- Pyridoxine <=> Pyridoxine phosphate. ATP + Pyridoxine <=> ADP + Pyridoxine phosphate (R01909, EC 2.7.1.35). Catalysed by pyridoxine kinase: PDXK.
- Pyridoxine <=> Pyridoxine phosphate. Pyridoxine + Orthophosphate <=> Pyridoxine phosphate + H2O (R01911, EC 3.1.3.74). Catalysed by pyridoxal phosphatase: PDXP; pyridoxal phosphate phosphatase PHOSPHO2: PHOSPHO2.
- Retinol <=> Retinal. Retinol + NAD+ <=> Retinal + NADH + H+ (R02124, EC 1.1.1.105). Catalysed by 17beta-estradiol 17-dehydrogenase / all-trans-retinol dehydrogenase (NAD+) / 3alpha(17beta)-hydroxysteroid dehydrogenase (NAD+): 110127957; all-trans-retinol dehydrogenase (NAD+): SDR16C5 (110141805).
- L-Cysteine => [Enzyme]-S-sulfanylcysteine. [Enzyme]-cysteine + L-Cysteine <=> [Enzyme]-S-sulfanylcysteine + L-Alanine (R07460, EC 2.8.1.7). Catalysed by cysteine desulfurase: NFS1 (110137583).
- Retinol <=> Retinal. Retinol + NADP+ <=> Retinal + NADPH + H+ (R08379, EC 1.1.1.300). Catalysed by short-chain dehydrogenase/reductase 3: DHRS3 (110140000); retinol dehydrogenase 11: RDH11 (110134991); retinol dehydrogenase 12: RDH12 (110135001); retinol dehydrogenase 13: RDH13 (110134904).
- 7,8-Dihydrobiopterin => Tetrahydrobiopterin. Tetrahydrobiopterin + NADP+ <=> 7,8-Dihydrobiopterin + NADPH + H+ (R11765, EC 1.5.1.3). Catalysed by dihydrofolate reductase: DHFR.
- THF-polyglutamate <=> THF-polyglutamate. ATP + THF-polyglutamate(n) + L-Glutamate <=> ADP + Orthophosphate + THF-polyglutamate(n+1) (R04241, EC 6.3.2.17). Catalysed by folylpolyglutamate synthase: FPGS.
- THF-polyglutamate => Tetrahydrofolate. THF-polyglutamate + (n-1) H2O <=> Tetrahydrofolate + (n-1) L-Glutamate (R04242, EC 3.4.19.9). Catalysed by gamma-glutamyl hydrolase: GGH (110150723).

The pathway described above: Biosynthesis of cofactors - Odocoileus virginianus (white-tailed deer)
KEGG pathway ovr01240
Class: Pathway map

[Modules complete in this genome]
- Ubiquinone biosynthesis, eukaryotes, 4-hydroxybenzoate + polyprenyl-PP => ubiquinone (M00128)
- Ascorbate biosynthesis, animals, glucose-1P => ascorbate (M00129)
- Adenine ribonucleotide biosynthesis, IMP => ADP,ATP (M00049)
- Pyrimidine ribonucleotide biosynthesis, UMP => UDP/UTP,CDP/CTP (M00052)
- C1-unit interconversion, eukaryotes (M00141)
- Coenzyme A biosynthesis, pantothenate => CoA (M00120)
- Heme biosynthesis, animals and fungi, glycine => heme (M00868)
- Tetrahydrobiopterin biosynthesis, GTP => BH4 (M00842)
- Lipoic acid biosynthesis, eukaryotes, octanoyl-ACP => dihydrolipoyl-H (M00882)
- Lipoic acid biosynthesis, animals and bacteria, octanoyl-ACP => dihydrolipoyl-H => dihydrolipoyl-E2 (M00883)
- Molybdenum cofactor biosynthesis, GTP => molybdenum cofactor (M00880)
- NAD biosynthesis, tryptophan => quinolinate => NAD (M00912)
